Lactobacillus agilis DSM 20509 (Tjmoutinho/Lactobacillus): Reactions with no subsystem (part 1 of 2)
Organism: Ligilactobacillus agilis DSM 20509
278 reactions and 203 genes.

- H2O + N-Acyl-L-aspartate ⇌ L-Aspartate + Carboxylic acid in the cytosol. N-Acyl-L-aspartate amidohydrolase (EC 3.5.1.15), encoded by 1423718_._3_._peg_._266.
- H2O + gly-asp-L ⇌ Glycine + L-Aspartate in the cytosol. aminopeptidase (EC 3.4.13.18), encoded by 1423718_._3_._peg_._776 or 1423718_._3_._peg_._113.
- H2O + Gly-Phe ⇌ Glycine + L-Phenylalanine in the cytosol. Gly-Phe aminopeptidase (EC 3.4.11.2), encoded by 1423718_._3_._peg_._776 or 1423718_._3_._peg_._113.
- H2O + L-alanylglycine ⇌ Glycine + L-Alanine in the cytosol. aminopeptidase (EC 3.4.13.18), encoded by 1423718_._3_._peg_._776 or 1423718_._3_._peg_._113.
- H2O + Gly-Tyr ⇌ Glycine + L-Tyrosine in the cytosol. Gly-Try aminopeptidase (EC 3.4.11.2), encoded by 1423718_._3_._peg_._776 or 1423718_._3_._peg_._113.
- H2O + Gly-Gln ⇌ Glycine + L-Glutamine in the cytosol. aminopeptidase (EC 3.4.13.18), encoded by 1423718_._3_._peg_._776 or 1423718_._3_._peg_._113.
- H2O + Gly-Cys ⇌ Glycine + L-Cysteine in the cytosol. Gly-Cys aminopeptidase (EC 3.4.11.2), encoded by 1423718_._3_._peg_._776 or 1423718_._3_._peg_._113.
- H2O + gly-glu-L ⇌ L-Glutamate + Glycine in the cytosol. methionyl aminopeptidase, encoded by 1423718_._3_._peg_._776 or 1423718_._3_._peg_._113.
- ATP + L-Glutamate + 10-Formyltetrahydrofolate → ADP + Phosphate + H+ + 10-Formyl-THF-L-glutamate in the cytosol. 10-Formyltetrahydrofolate:L-glutamate ligase (ADP-forming) (EC 6.3.2.12, 6.3.2.17), encoded by 1423718_._3_._peg_._1636 and 1423718_._3_._peg_._1636.
- H2O + ala-L-glu-L ⇌ L-Glutamate + L-Alanine in the cytosol. methionyl aminopeptidase, encoded by 1423718_._3_._peg_._776 or 1423718_._3_._peg_._113.
- 2-Oxoglutarate + 4-Hydroxy-L-glutamate ⇌ L-Glutamate + 4-Hydroxy-2-oxoglutarate in the cytosol. 4-Hydroxy-L-glutamate:2-oxoglutarate aminotransferase (EC 2.6.1.23), encoded by 1423718_._3_._peg_._1363 or 1423718_._3_._peg_._1736 or 1423718_._3_._peg_._2084 or 1423718_._3_._peg_._987.
- ATP + L-Glutamate + H+ ⇌ ADP + L-Glutamyl 1-phosphate in the cytosol. ATP:L-glutamate 1-phosphotransferase (EC 2.7.2.13), encoded by 1423718_._3_._peg_._529.
- 41.2914 ATP + 0.00793966 NAD + 0.00793966 NADP + 0.00793966 CoA + 0.00793966 FAD + 0.00793966 Pyridoxal phosphate + 0.00793966 S-Adenosyl-L-methionine + 0.261005 L-Glutamate + 0.00793966 Heme + 0.00793966 Mn2+ + 0.409331 Glycine + 0.00793966 Zn2+ + 0.267561 L-Alanine + 0.0424026 GTP + 0.323695 L-Lysine + 0.148326 L-Aspartate + 0.00793966 GSH + 0.00793966 Sulfate + 0.193398 L-Arginine + 0.0261242 CTP + 0.261005 L-Glutamine + 0.216753 L-Serine + 0.00793966 TPP + 0.00793966 Cu2+ + 0.113498 L-Methionine + 0.0282247 UTP + 0.00793966 Ca2+ + 0.0544956 L-Tryptophan + 0.176189 L-Phenylalanine + 41.257 H+ + 0.11104 L-Tyrosine + 0.056954 L-Cysteine + 0.00793966 Tetrahydrofolate + 0.00793966 Cl- + 0.34746 L-Leucine + 0.0156631 dATP + 0.00793966 Putrescine + 0.0819482 L-Histidine + 0.161028 L-Proline + 0.148326 L-Asparagine + 0.00793966 Co2+ + 0.307716 L-Valine + 0.186842 L-Threonine + 0.00793966 Calomide + 0.00793966 10-Formyltetrahydrofolate + 0.00793966 K+ + 0.00793966 Riboflavin + 0.0112125 dGTP + 0.00793966 Mg + 0.00793966 Spermidine + 0.270429 L-Isoleucine + 0.00793966 5-Methyltetrahydrofolate + 0.0112125 dCTP + 0.0156631 TTP + 0.00793966 Siroheme + 0.00180606 Bactoprenyl diphosphate + 0.00793966 Fe2+ + 0.00793966 fe3 + 0.00180606 tcam + 0.00793966 ACP + 0.00793966 2-Demethylmenaquinone 8 + 0.00793966 Menaquinone 8 + 0.00858713 phosphatidylethanolamine dioctadecanoyl + 0.00858713 Phosphatidylglycerol dioctadecanoyl + 0.00793966 Ubiquinone-8 + 0.00180606 Peptidoglycan polymer (n subunits) + 0.00180606 glycerol teichoic acid (n=45), linked, unsubstituted + 0.00180606 glycerol teichoic acid (n=45), linked, D-ala substituted + 0.00180606 glycerol teichoic acid (n=45), linked, glucose substituted + 0.00858713 Diisoheptadecanoylphosphatidylethanolamine + 0.00858713 Dianteisoheptadecanoylphosphatidylethanolamine + 0.00858713 Diisoheptadecanoylphosphatidylglycerol + 0.00858713 Dianteisoheptadecanoylphosphatidylglycerol + 0.00180606 Stearoyllipoteichoic acid (n=24), linked, unsubstituted + 0.00180606 Isoheptadecanoyllipoteichoic acid (n=24), linked, unsubstituted + 0.00180606 Anteisoheptadecanoyllipoteichoic acid (n=24), linked, unsubstituted + 0.00180606 Stearoyllipoteichoic acid (n=24), linked, glucose substituted + 0.00180606 Isoheptadecanoyllipoteichoic acid (n=24), linked, glucose substituted + 0.00180606 Anteisoheptadecanoyllipoteichoic acid (n=24), linked, glucose substituted + 0.00180606 Stearoyllipoteichoic acid (n=24), linked, N-acetyl-D-glucosamine + 0.00180606 Isoheptadecanoyllipoteichoic acid (n=24), linked, N-acetyl-D-glucosamine + 0.00180606 Anteisoheptadecanoyllipoteichoic acid (n=24), linked, N-acetyl-D-glucosamine + 0.00180606 Stearoyllipoteichoic acid (n=24), linked, D-alanine substituted + 0.00180606 Isoheptadecanoyllipoteichoic acid (n=24), linked, D-alanine substituted + 0.00180606 Anteisoheptadecanoyllipoteichoic acid (n=24), linked, D-alanine substituted + 0.00858713 Stearoylcardiolipin (B. subtilis) + 0.00858713 Isoheptadecanoylcardiolipin (B. subtilis) + 0.00858713 Anteisoheptadecanoylcardiolipin (B. subtilis) + Protein biosynthesis + DNA replication + RNA transcription → 45.354 H2O + 41.257 ADP + 41.2491 Phosphate + 0.184898 PPi + 0.00793966 Dimethylbenzimidazole + 0.00793966 Cobinamide + Biomass + 0.00793966 apo-ACP + 0.00722423 Peptidoglycan polymer (n-1 subunits) in the cytosol. GramPositiveBiomass auto biomass, no gene assigned.
- Undecaprenyl-diphospho-N-acetylmuramoyl--N-acetylglucosamine-L-ala-D-glu-meso-2-6-diaminopimeloyl-D-ala-D-ala + Peptidoglycan polymer (n-1 subunits) ⇌ Bactoprenyl diphosphate + Peptidoglycan polymer (n subunits) in the cytosol. Peptidoglycan subunit synthesis, encoded by 1423718_._3_._peg_._1221 or 1423718_._3_._peg_._1288 or 1423718_._3_._peg_._1576 or 1423718_._3_._peg_._991.
- Prenol-45n teichoic acid + Peptidoglycan polymer (n-1 subunits) → H+ + Undecaprenylphosphate + glycerol teichoic acid (n=45), linked, unsubstituted in the cytosol. Teichoic acid (unsubstituted) export (EC 3.6.3.40), no gene assigned.
- Prenol-45n teichoic acid-glucose substituted + Peptidoglycan polymer (n-1 subunits) → H+ + Undecaprenylphosphate + glycerol teichoic acid (n=45), linked, glucose substituted in the cytosol. Teichoic acid (glucose substituted) export (EC 3.6.3.40), no gene assigned.
- Prenol-45n teichoic acid-alanine substituted + Peptidoglycan polymer (n-1 subunits) → H+ + Undecaprenylphosphate + glycerol teichoic acid (n=45), linked, D-ala substituted in the cytosol. Teichoic acid (D-alanine substituted) export (EC 3.6.3.40), no gene assigned.
- H2O + ala-L-Thr-L ⇌ L-Alanine + L-Threonine in the cytosol. methionyl aminopeptidase, encoded by 1423718_._3_._peg_._776 or 1423718_._3_._peg_._113.
- H2O + Ala-Gln ⇌ L-Alanine + L-Glutamine in the cytosol. aminopeptidase (EC 3.4.13.18), encoded by 1423718_._3_._peg_._776 or 1423718_._3_._peg_._113.
- H2O + ala-L-asp-L ⇌ L-Alanine + L-Aspartate in the cytosol. aminopeptidase (EC 3.4.13.18), encoded by 1423718_._3_._peg_._776 or 1423718_._3_._peg_._113.
- H2O + Ala-His ⇌ L-Alanine + L-Histidine in the cytosol. aminopeptidase (EC 3.4.13.18), encoded by 1423718_._3_._peg_._776 or 1423718_._3_._peg_._113.
- H2O + H+ + met-L-ala-L ⇌ L-Alanine + L-Methionine in the cytosol. methionyl aminopeptidase, encoded by 1423718_._3_._peg_._776 or 1423718_._3_._peg_._113.
- H2O + Gly-Met ⇌ Glycine + L-Methionine in the cytosol. aminopeptidase (EC 3.4.13.18), encoded by 1423718_._3_._peg_._776 or 1423718_._3_._peg_._113.
- H2O + Gly-Leu ⇌ Glycine + L-Leucine in the cytosol. Gly-Leu aminopeptidase (EC 3.4.11.2), encoded by 1423718_._3_._peg_._776 or 1423718_._3_._peg_._113.
- H2O + Glycodeoxycholate ⇌ Glycine + Deoxycholate in the cytosol. Glycodeoxycholate amidohydrolase (EC 3.5.1.24), encoded by 1423718_._3_._peg_._1096 or 1423718_._3_._peg_._1497.
- H2O + gly-asn-L ⇌ Glycine + L-Asparagine in the cytosol. methionyl aminopeptidase, encoded by 1423718_._3_._peg_._776 or 1423718_._3_._peg_._113.
- H2O + Taurodeoxycholate ⇌ Taurine + Deoxycholate in the cytosol. Taurodeoxycholate amidohydrolase (EC 3.5.1.24), encoded by 1423718_._3_._peg_._1096 or 1423718_._3_._peg_._1497.
- H2O + 2 NAD + L-Histidinol ⇌ 2 NADH + 3 H+ + L-Histidine in the cytosol. L-Histidinol:NAD+ oxidoreductase (EC 1.1.1.23), encoded by 1423718_._3_._peg_._1022.
- ATP + L-Tyrosine + L-Cysteine + 1-deoxy-D-xylulose5-phosphate → H2O + CO2 + PPi + AMP + L-Alanine + 2 H+ + 4-Methyl-5--2-phosphoethyl-thiazole + 4-Hydroxy-benzylalcohol in the cytosol. thiazole phosphate synthesis, encoded by 1423718_._3_._peg_._1676.
- H2O + O-Acylcarnitine ⇌ Carboxylic acid + H+ + Carnitine in the cytosol. O-Acylcarnitine acylhydrolase (EC 3.1.1.28), encoded by 1423718_._3_._peg_._336.
- H2O + Acyl-CoA ⇌ CoA + Carboxylic acid + 2 H+ in the cytosol. Acyl-CoA hydrolase (EC 3.1.2.18, 3.1.2.19, 3.1.2.20), encoded by 1423718_._3_._peg_._1624.
- H2O + Amide ⇌ NH3 + Carboxylic acid in the cytosol. rxn07056 (EC 3.5.1.1, 3.5.1.12, 3.5.1.19), encoded by 1423718_._3_._peg_._1579 or 1423718_._3_._peg_._503.
- Citrate ⇌ Isocitrate in the cytosol. citrate hydroxymutase (EC 4.2.1.3), encoded by 1423718_._3_._peg_._734.
- CoA + Myristoyl-ACP ⇌ Myristoyl-CoA + ACP in the cytosol. [Acyl-carrier-protein] acetyltransferase, encoded by 1423718_._3_._peg_._458.
- CoA + H+ + Octodecanoyl-ACP ⇌ strcoa + ACP in the cytosol. stearyl-ACP:[acyl-carrier-protein] transferase (EC 2.3.1.3), encoded by 1423718_._3_._peg_._458.
- CoA + 2 H+ + 13-methyl-tetra-decanoyl-ACP ⇌ fa3coa + ACP in the cytosol. 13-methyl-tetra-decanoyl-ACP:[acyl-carrier-protein] transferase (EC 2.3.1.0), encoded by 1423718_._3_._peg_._458.
- 2-Methylbutyryl-CoA + ACP ⇌ CoA + H+ + 2-methylbutyryl-ACP in the cytosol. 2-methylbutanoyl-CoA:[acyl-carrier-protein] transferase (EC 2.3.1.0), encoded by 1423718_._3_._peg_._458.
- Malonyl-acyl-carrierprotein- + 2-methylbutyryl-ACP → CO2 + ACP + 4-methyl-3-oxo-hexanoyl-ACP in the cytosol. 4-methyl-3-oxo-hexanoyl-ACP:malonyl-[acyl-carrier-protein] C-acyltransferase (decarboxylating) (EC 2.3.1.0), encoded by (1423718_._3_._peg_._1523 or 1423718_._3_._peg_._456) and 1423718_._3_._peg_._460.
- Isobutyryl-CoA + ACP ⇌ CoA + H+ + isobutyryl-ACP in the cytosol. 2-methylpropionyl-CoA:[acyl-carrier-protein] transferase (EC 2.3.1.0), encoded by 1423718_._3_._peg_._458.
- Malonyl-acyl-carrierprotein- + isobutyryl-ACP → CO2 + ACP + 4-methyl-3-oxo-pentanoyl-ACP in the cytosol. 2-methylpropionyl-ACP:malonyl-[acyl-carrier-protein] C-acyltransferase (decarboxylating) (EC 2.3.1.0), encoded by (1423718_._3_._peg_._1523 or 1423718_._3_._peg_._456) and 1423718_._3_._peg_._460.
- CoA + 2 H+ + 14-methyl-hexa-decanoyl-ACP ⇌ fa12coa + ACP in the cytosol. 14-methyl-hexa-decanoyl-ACP:[acyl-carrier-protein] transferase (EC 2.3.1.0), encoded by 1423718_._3_._peg_._458.
- Glycerol-3-phosphate + fa12coa → CoA + 1-anteisoheptadecanoyl-sn-glycerol 3-phosphate in the cytosol. anteisoheptadecanoyl-glycerol-3-phosphate O-acyltransferase (EC 2.3.1.15), no gene assigned.
- fa12coa + 1-anteisoheptadecanoyl-sn-glycerol 3-phosphate → CoA + H+ + 1,2-dianteisoheptadecanoyl-sn-glycerol 3-phosphate in the cytosol. anteisoheptadecanoyl-1-acylglycerol-3-phosphate O-acyltransferase (EC 2.3.1.51), no gene assigned.
- ATP + 1,2-Dianteisoheptadecanoyl-sn-glycerol ⇌ ADP + 1,2-dianteisoheptadecanoyl-sn-glycerol 3-phosphate in the cytosol. anteisoheptadecanoyl-Diacylglycerol kinase (EC 2.7.1.107), encoded by 1423718_._3_._peg_._1305.
- CTP + 1,2-dianteisoheptadecanoyl-sn-glycerol 3-phosphate ⇌ PPi + H+ + CDP-1,2-dianteisoheptadecanoylglycerol in the cytosol. anteisoheptadecanoyl-phosphatidate cytidylyltransferase (EC 2.7.7.41), encoded by 1423718_._3_._peg_._419.
- Glycerol-3-phosphate + CDP-1,2-dianteisoheptadecanoylglycerol ⇌ CMP + Dianteisoheptadecanoylphosphatidylglycerophosphate in the cytosol. anteisoheptadecanoyl-CDPdiacylglycerol:sn-glycerol-3-phosphate 3-phosphatidyltransferase (EC 2.7.8.5), encoded by 1423718_._3_._peg_._347.
- H2O + Dianteisoheptadecanoylphosphatidylglycerophosphate → Phosphate + H+ + Dianteisoheptadecanoylphosphatidylglycerol in the cytosol. anteisoheptadecanoyl-Phosphatidylglycerophosphate phosphohydrolase (EC 3.1.3.27), no gene assigned.
- 2 Dianteisoheptadecanoylphosphatidylglycerol → Glycerol + Anteisoheptadecanoylcardiolipin (B. subtilis) in the cytosol. anteisoheptadecanoyl-cardiolipin synthase, no gene assigned.
- L-Serine + CDP-1,2-dianteisoheptadecanoylglycerol → CMP + 2 H+ + Dianteisoheptadecanoylphosphatidylserine in the cytosol. anteisoheptadecanoyl-CDPdiacylglycerol-serine O-phosphatidyltransferase (EC 2.7.8.8), no gene assigned.
- 2 H+ + Dianteisoheptadecanoylphosphatidylserine → CO2 + Dianteisoheptadecanoylphosphatidylethanolamine in the cytosol. anteisoheptadecanoyl-phosphatidylserine decarboxylase (EC 4.1.1.65), no gene assigned.
- CoA + 2 H+ + 12-methyl-tetra-decanoyl-ACP ⇌ fa4coa + ACP in the cytosol. 12-methyl-tetra-decanoyl-ACP:[acyl-carrier-protein] transferase (EC 2.3.1.0), encoded by 1423718_._3_._peg_._458.
- CoA + 2 H+ + 12-methyl-tridecanoyl-ACP ⇌ fa1coa + ACP in the cytosol. 12-methyl-tridecanoyl-ACP:[acyl-carrier-protein] transferase (EC 2.3.1.0), encoded by 1423718_._3_._peg_._458.
- CoA + 2 H+ + 15-methyl-hexa-decanoyl-ACP ⇌ fa11coa + ACP in the cytosol. 15-methyl-hexa-decanoyl-ACP:[acyl-carrier-protein] transferase (EC 2.3.1.0), encoded by 1423718_._3_._peg_._458.
- Glycerol-3-phosphate + fa11coa → CoA + 1-isoheptadecanoyl-sn-glycerol 3-phosphate in the cytosol. isoheptadecanoyl-glycerol-3-phosphate O-acyltransferase (EC 2.3.1.15), no gene assigned.
- fa11coa + 1-isoheptadecanoyl-sn-glycerol 3-phosphate → CoA + H+ + 1,2-diisoheptadecanoyl-sn-glycerol 3-phosphate in the cytosol. isoheptadecanoyl-1-acylglycerol-3-phosphate O-acyltransferase (EC 2.3.1.51), no gene assigned.
- ATP + 1,2-Diisoheptadecanoyl-sn-glycerol ⇌ ADP + 1,2-diisoheptadecanoyl-sn-glycerol 3-phosphate in the cytosol. isoheptadecanoyl-Diacylglycerol kinase (EC 2.7.1.107), encoded by 1423718_._3_._peg_._1305.
- CTP + 1,2-diisoheptadecanoyl-sn-glycerol 3-phosphate ⇌ PPi + H+ + CDP-1,2-diisoheptadecanoylglycerol in the cytosol. isoheptadecanoyl-phosphatidate cytidylyltransferase (EC 2.7.7.41), encoded by 1423718_._3_._peg_._419.
- Glycerol-3-phosphate + CDP-1,2-diisoheptadecanoylglycerol ⇌ CMP + Diisoheptadecanoylphosphatidylglycerophosphate in the cytosol. isoheptadecanoyl-CDPdiacylglycerol:sn-glycerol-3-phosphate 3-phosphatidyltransferase (EC 2.7.8.5), encoded by 1423718_._3_._peg_._347.
- H2O + Diisoheptadecanoylphosphatidylglycerophosphate → Phosphate + H+ + Diisoheptadecanoylphosphatidylglycerol in the cytosol. isoheptadecanoyl-Phosphatidylglycerophosphate phosphohydrolase (EC 3.1.3.27), no gene assigned.
- 2 Diisoheptadecanoylphosphatidylglycerol → Glycerol + Isoheptadecanoylcardiolipin (B. subtilis) in the cytosol. isoheptadecanoyl-cardiolipin synthase, no gene assigned.
- L-Serine + CDP-1,2-diisoheptadecanoylglycerol → CMP + 2 H+ + Diisoheptadecanoylphosphatidylserine in the cytosol. isoheptadecanoyl-CDPdiacylglycerol-serine O-phosphatidyltransferase (EC 2.7.8.8), no gene assigned.
- 2 H+ + Diisoheptadecanoylphosphatidylserine → CO2 + Diisoheptadecanoylphosphatidylethanolamine in the cytosol. isoheptadecanoyl-phosphatidylserine decarboxylase (EC 4.1.1.65), no gene assigned.
- CoA + 2 H+ + 14-methyl-pentadecanoyl-ACP ⇌ fa6coa + ACP in the cytosol. 14-methyl-pentadecanoyl-ACP:[acyl-carrier-protein] transferase (EC 2.3.1.0), encoded by 1423718_._3_._peg_._458.
- Isovaleryl-CoA + ACP ⇌ CoA + H+ + isovaleryl-ACP in the cytosol. 3-methylbutanoyl-CoA:[acyl-carrier-protein] transferase (EC 2.3.1.0), encoded by 1423718_._3_._peg_._458.
- Malonyl-acyl-carrierprotein- + isovaleryl-ACP → CO2 + ACP + 5-methyl-3-oxo-hexanoyl-ACP in the cytosol. 3-methylbutanoyl-ACP:malonyl-[acyl-carrier-protein] C-acyltransferase (decarboxylating) (EC 2.3.1.0), encoded by (1423718_._3_._peg_._1523 or 1423718_._3_._peg_._456) and 1423718_._3_._peg_._460.
- NADPH + H+ + 5-methyl-3-oxo-hexanoyl-ACP → NADP + 5-methyl-3-hydroxy-hexanoyl-ACP in the cytosol. 5-methyl-3-oxo-hexanoyl-ACP:NADP+ oxidoreductase (EC 1.1.1.0), no gene assigned.
- 5-methyl-3-hydroxy-hexanoyl-ACP → H2O + 5-methyl-trans-hex-2-enoyl-ACP in the cytosol. 5-methyl-3-hydroxy-hexanoyl-ACP hydro-lyase (EC 4.2.1.0), no gene assigned.
- NADH + H+ + 5-methyl-trans-hex-2-enoyl-ACP → NAD + 5-methyl-hexanoyl-ACP in the cytosol. 5-methyl-trans-hex-2-enoyl-ACP:NAD+ oxidoreductase (A-specific) (EC 1.3.1.0), encoded by 1423718_._3_._peg_._466.
- Malonyl-acyl-carrierprotein- + 5-methyl-hexanoyl-ACP → CO2 + ACP + 7-methyl-3-oxo-octanoyl-ACP in the cytosol. 5-methyl-hexanoyl-ACP:malonyl-[acyl-carrier-protein] C-acyltransferase (decarboxylating) (EC 2.3.1.0), encoded by (1423718_._3_._peg_._1523 or 1423718_._3_._peg_._456) and 1423718_._3_._peg_._460.
- NADPH + H+ + 7-methyl-3-oxo-octanoyl-ACP → NADP + 7-methyl-3-hydroxy-octanoyl-ACP in the cytosol. 7-methyl-3-oxo-octanoyl-ACP:NADP+ oxidoreductase (EC 1.1.1.0), no gene assigned.
- 7-methyl-3-hydroxy-octanoyl-ACP → H2O + 7-methyl-trans-oct-2-enoyl-ACP in the cytosol. 7-methyl-3-hydroxy-octanoyl-ACP hydro-lyase (EC 4.2.1.0), no gene assigned.
- NADH + H+ + 7-methyl-trans-oct-2-enoyl-ACP → NAD + 7-methyl-octanoyl-ACP in the cytosol. 7-methyl-trans-oct-2-enoyl-ACP:NAD+ oxidoreductase (A-specific) (EC 1.3.1.0), encoded by 1423718_._3_._peg_._466.
- Malonyl-acyl-carrierprotein- + 7-methyl-octanoyl-ACP → CO2 + ACP + 9-methyl-3-oxo-decanoyl-ACP in the cytosol. 7-methyl-octanoyl-ACP:malonyl-[acyl-carrier-protein] C-acyltransferase (decarboxylating) (EC 2.3.1.0), encoded by (1423718_._3_._peg_._1523 or 1423718_._3_._peg_._456) and 1423718_._3_._peg_._460.
- NADPH + H+ + 9-methyl-3-oxo-decanoyl-ACP → NADP + 9-methyl-3-hydroxy-decanoyl-ACP in the cytosol. 9-methyl-3-oxo-decanoyl-ACP:NADP+ oxidoreductase (EC 1.1.1.0), no gene assigned.
- 9-methyl-3-hydroxy-decanoyl-ACP → H2O + 9-methyl-trans-dec-2-enoyl-ACP in the cytosol. 9-methyl-3-hydroxy-decanoyl-ACP hydro-lyase (EC 4.2.1.0), no gene assigned.
- NADH + H+ + 9-methyl-trans-dec-2-enoyl-ACP → NAD + 9-methyl-decanoyl-ACP in the cytosol. 9-methyl-trans-dec-2-enoyl-ACP:NAD+ oxidoreductase (A-specific) (EC 1.3.1.0), encoded by 1423718_._3_._peg_._466.
- Malonyl-acyl-carrierprotein- + 9-methyl-decanoyl-ACP → CO2 + ACP + 11-methyl-3-oxo-dodecanoyl-ACP in the cytosol. 9-methyl-decanoyl-ACP:malonyl-[acyl-carrier-protein] C-acyltransferase (decarboxylating) (EC 2.3.1.0), encoded by (1423718_._3_._peg_._1523 or 1423718_._3_._peg_._456) and 1423718_._3_._peg_._460.
- NADPH + H+ + 11-methyl-3-oxo-dodecanoyl-ACP → NADP + 11-methyl-3-hydroxy-dodecanoyl-ACP in the cytosol. 11-methyl-3-oxo-dodecanoyl-ACP:NADP+ oxidoreductase (EC 1.1.1.0), no gene assigned.
- 11-methyl-3-hydroxy-dodecanoyl-ACP → H2O + 11-methyl-trans-dodec-2-enoyl-ACP in the cytosol. 11-methyl-3-hydroxy-dodecanoyl-ACP hydro-lyase (EC 4.2.1.0), no gene assigned.
- NADH + H+ + 11-methyl-trans-dodec-2-enoyl-ACP → NAD + 11-methyl-dodecanoyl-ACP in the cytosol. 11-methyl-trans-dodec-2-enoyl-ACP:NAD+ oxidoreductase (A-specific) (EC 1.3.1.0), encoded by 1423718_._3_._peg_._466.
- Malonyl-acyl-carrierprotein- + 11-methyl-dodecanoyl-ACP → CO2 + ACP + 13-methyl-3-oxo-tetra-decanoyl-ACP in the cytosol. 11-methyl-dodecanoyl-ACP:malonyl-[acyl-carrier-protein] C-acyltransferase (decarboxylating) (EC 2.3.1.0), encoded by (1423718_._3_._peg_._1523 or 1423718_._3_._peg_._456) and 1423718_._3_._peg_._460.
- NADPH + H+ + 13-methyl-3-oxo-tetra-decanoyl-ACP → NADP + 13-methyl-3-hydroxy-tetra-decanoyl-ACP in the cytosol. 13-methyl-3-oxo-tetra-decanoyl-ACP:NADP+ oxidoreductase (EC 1.1.1.0), no gene assigned.
- 13-methyl-3-hydroxy-tetra-decanoyl-ACP → H2O + 13-methyl-trans-tetra-dec-2-enoyl-ACP in the cytosol. 13-methyl-3-hydroxy-tetra-decanoyl-ACP hydro-lyase (EC 4.2.1.0), no gene assigned.
- NADH + H+ + 13-methyl-trans-tetra-dec-2-enoyl-ACP → NAD + 13-methyl-tetra-decanoyl-ACP in the cytosol. 13-methyl-trans-tetra-dec-2-enoyl-ACP:NAD+ oxidoreductase (A-specific) (EC 1.3.1.0), encoded by 1423718_._3_._peg_._466.
- Malonyl-acyl-carrierprotein- + 13-methyl-tetra-decanoyl-ACP → CO2 + ACP + 15-methyl-3-oxo-hexa-decanoyl-ACP in the cytosol. 13-methyl-tetra-decanoyl-ACP:malonyl-[acyl-carrier-protein] C-acyltransferase (decarboxylating) (EC 2.3.1.0), encoded by (1423718_._3_._peg_._1523 or 1423718_._3_._peg_._456) and 1423718_._3_._peg_._460.
- NADPH + H+ + 15-methyl-3-oxo-hexa-decanoyl-ACP → NADP + 15-methyl-3-hydroxy-hexa-decanoyl-ACP in the cytosol. 15-methyl-3-oxo-hexa-decanoyl-ACP:NADP+ oxidoreductase (EC 1.1.1.0), no gene assigned.
- 15-methyl-3-hydroxy-hexa-decanoyl-ACP → H2O + 15-methyl-trans-hexa-dec-2-enoyl-ACP in the cytosol. 15-methyl-3-hydroxy-hexa-decanoyl-ACP hydro-lyase (EC 4.2.1.0), no gene assigned.
- NADH + H+ + 15-methyl-trans-hexa-dec-2-enoyl-ACP → NAD + 15-methyl-hexa-decanoyl-ACP in the cytosol. 15-methyl-trans-hexa-dec-2-enoyl-ACP:NAD+ oxidoreductase (A-specific) (EC 1.3.1.0), encoded by 1423718_._3_._peg_._466.
- NADPH + H+ + 4-methyl-3-oxo-hexanoyl-ACP → NADP + 4-methyl-3-hydroxy-hexanoyl-ACP in the cytosol. 4-methyl-3-oxo-hexanoyl-ACP:NADP+ oxidoreductase (EC 1.1.1.0), no gene assigned.
- 4-methyl-3-hydroxy-hexanoyl-ACP → H2O + 4-methyl-trans-hex-2-enoyl-ACP in the cytosol. 4-methyl-3-hydroxy-hexanoyl-ACP hydro-lyase (EC 4.2.1.0), no gene assigned.
- NADH + H+ + 4-methyl-trans-hex-2-enoyl-ACP → NAD + 4-methyl-hexanoyl-ACP in the cytosol. 4-methyl-trans-hex-2-enoyl-ACP:NAD+ oxidoreductase (A-specific) (EC 1.3.1.0), encoded by 1423718_._3_._peg_._466.
- Malonyl-acyl-carrierprotein- + 4-methyl-hexanoyl-ACP → CO2 + ACP + 6-methyl-3-oxo-octanoyl-ACP in the cytosol. 4-methyl-hexanoyl-ACP:malonyl-[acyl-carrier-protein] C-acyltransferase (decarboxylating) (EC 2.3.1.0), encoded by (1423718_._3_._peg_._1523 or 1423718_._3_._peg_._456) and 1423718_._3_._peg_._460.
- NADPH + H+ + 6-methyl-3-oxo-octanoyl-ACP → NADP + 6-methyl-3-hydroxy-octanoyl-ACP in the cytosol. 6-methyl-3-oxo-octanoyl-ACP:NADP+ oxidoreductase (EC 1.1.1.0), no gene assigned.
- 6-methyl-3-hydroxy-octanoyl-ACP → H2O + 6-methyl-trans-oct-2-enoyl-ACP in the cytosol. 6-methyl-3-hydroxy-octanoyl-ACP hydro-lyase (EC 4.2.1.0), no gene assigned.
- NADH + H+ + 6-methyl-trans-oct-2-enoyl-ACP → NAD + 6-methyl-octanoyl-ACP in the cytosol. 6-methyl-trans-oct-2-enoyl-ACP:NAD+ oxidoreductase (A-specific) (EC 1.3.1.0), encoded by 1423718_._3_._peg_._466.
- Malonyl-acyl-carrierprotein- + 6-methyl-octanoyl-ACP → CO2 + ACP + 8-methyl-3-oxo-decanoyl-ACP in the cytosol. 6-methyl-octanoyl-ACP:malonyl-[acyl-carrier-protein] C-acyltransferase (decarboxylating) (EC 2.3.1.0), encoded by (1423718_._3_._peg_._1523 or 1423718_._3_._peg_._456) and 1423718_._3_._peg_._460.
- NADPH + H+ + 8-methyl-3-oxo-decanoyl-ACP → NADP + 8-methyl-3-hydroxy-decanoyl-ACP in the cytosol. 8-methyl-3-oxo-decanoyl-ACP:NADP+ oxidoreductase (EC 1.1.1.0), no gene assigned.
- 8-methyl-3-hydroxy-decanoyl-ACP → H2O + 8-methyl-trans-dec-2-enoyl-ACP in the cytosol. 8-methyl-3-hydroxy-decanoyl-ACP hydro-lyase (EC 4.2.1.0), no gene assigned.
- NADH + H+ + 8-methyl-trans-dec-2-enoyl-ACP → NAD + 8-methyl-decanoyl-ACP in the cytosol. 8-methyl-trans-dec-2-enoyl-ACP:NAD+ oxidoreductase (A-specific) (EC 1.3.1.0), encoded by 1423718_._3_._peg_._466.
- Malonyl-acyl-carrierprotein- + 8-methyl-decanoyl-ACP → CO2 + ACP + 10-methyl-3-oxo-dodecanoyl-ACP in the cytosol. 8-methyl-decanoyl-ACP:malonyl-[acyl-carrier-protein] C-acyltransferase (decarboxylating) (EC 2.3.1.0), encoded by (1423718_._3_._peg_._1523 or 1423718_._3_._peg_._456) and 1423718_._3_._peg_._460.
- NADPH + H+ + 10-methyl-3-oxo-dodecanoyl-ACP → NADP + 10-methyl-3-hydroxy-dodecanoyl-ACP in the cytosol. 10-methyl-3-oxo-dodecanoyl-ACP:NADP+ oxidoreductase (EC 1.1.1.0), no gene assigned.
- 10-methyl-3-hydroxy-dodecanoyl-ACP → H2O + 10-methyl-trans-dodec-2-enoyl-ACP in the cytosol. 10-methyl-3-hydroxy-dodecanoyl-ACP hydro-lyase (EC 4.2.1.0), no gene assigned.
- NADH + H+ + 10-methyl-trans-dodec-2-enoyl-ACP → NAD + 10-methyl-dodecanoyl-ACP in the cytosol. 10-methyl-trans-dodec-2-enoyl-ACP:NAD+ oxidoreductase (A-specific) (EC 1.3.1.0), encoded by 1423718_._3_._peg_._466.
- Malonyl-acyl-carrierprotein- + 10-methyl-dodecanoyl-ACP → CO2 + ACP + 12-methyl-3-oxo-tetra-decanoyl-ACP in the cytosol. 10-methyl-dodecanoyl-ACP:malonyl-[acyl-carrier-protein] C-acyltransferase (decarboxylating) (EC 2.3.1.0), encoded by (1423718_._3_._peg_._1523 or 1423718_._3_._peg_._456) and 1423718_._3_._peg_._460.
- NADPH + H+ + 12-methyl-3-oxo-tetra-decanoyl-ACP → NADP + 12-methyl-3-hydroxy-tetra-decanoyl-ACP in the cytosol. 12-methyl-3-oxo-tetra-decanoyl-ACP:NADP+ oxidoreductase (EC 1.1.1.0), no gene assigned.
- 12-methyl-3-hydroxy-tetra-decanoyl-ACP → H2O + 12-methyl-trans-tetra-dec-2-enoyl-ACP in the cytosol. 12-methyl-3-hydroxy-tetra-decanoyl-ACP hydro-lyase (EC 4.2.1.0), no gene assigned.
- NADH + H+ + 12-methyl-trans-tetra-dec-2-enoyl-ACP → NAD + 12-methyl-tetra-decanoyl-ACP in the cytosol. 12-methyl-trans-tetra-dec-2-enoyl-ACP:NAD+ oxidoreductase (A-specific) (EC 1.3.1.0), encoded by 1423718_._3_._peg_._466.
- Malonyl-acyl-carrierprotein- + 12-methyl-tetra-decanoyl-ACP → CO2 + ACP + 14-methyl-3-oxo-hexa-decanoyl-ACP in the cytosol. 12-methyl-tetra-decanoyl-ACP:malonyl-[acyl-carrier-protein] C-acyltransferase (decarboxylating) (EC 2.3.1.0), encoded by (1423718_._3_._peg_._1523 or 1423718_._3_._peg_._456) and 1423718_._3_._peg_._460.
- NADPH + H+ + 14-methyl-3-oxo-hexa-decanoyl-ACP → NADP + 14-methyl-3-hydroxy-hexa-decanoyl-ACP in the cytosol. 14-methyl-3-oxo-hexa-decanoyl-ACP:NADP+ oxidoreductase (EC 1.1.1.0), no gene assigned.
- 14-methyl-3-hydroxy-hexa-decanoyl-ACP → H2O + 14-methyl-trans-hexa-dec-2-enoyl-ACP in the cytosol. 14-methyl-3-hydroxy-hexa-decanoyl-ACP hydro-lyase (EC 4.2.1.0), no gene assigned.
- NADH + H+ + 14-methyl-trans-hexa-dec-2-enoyl-ACP → NAD + 14-methyl-hexa-decanoyl-ACP in the cytosol. 14-methyl-trans-hexa-dec-2-enoyl-ACP:NAD+ oxidoreductase (A-specific) (EC 1.3.1.0), encoded by 1423718_._3_._peg_._466.
- → DNA replication in the cytosol. DNA replication, encoded by 1423718_._3_._peg_._1015 and 1423718_._3_._peg_._1068 and 1423718_._3_._peg_._1076 and 1423718_._3_._peg_._1077 and 1423718_._3_._peg_._1495 and 1423718_._3_._peg_._1555 and 1423718_._3_._peg_._1699 and 1423718_._3_._peg_._1814 and 1423718_._3_._peg_._1832 and 1423718_._3_._peg_._1833 and 1423718_._3_._peg_._2072 and 1423718_._3_._peg_._2074 and 1423718_._3_._peg_._2075 and 1423718_._3_._peg_._2078 and 1423718_._3_._peg_._2079 and 1423718_._3_._peg_._389 and 1423718_._3_._peg_._404 and 1423718_._3_._peg_._551 and 1423718_._3_._peg_._557.
- Succinylbenzoyl-CoA → CoA + 1-4-Dihydroxy-2-naphthoate in the cytosol. O-Succinylbenzoyl-CoA 1,4-dihydroxy-2-naphthoate-lyase (EC 4.1.3.36), encoded by 1423718_._3_._peg_._1376.
- ATP + H+ + ribose-5-phosphate ⇌ ADP + Ribose 1,5-bisphosphate in the cytosol. ATP:D-ribose-5-phosphate 1-phosphotransferase (EC 2.7.1.18), encoded by 1423718_._3_._peg_._1787.
- CMP-N-acetylneuraminate + GT1a ⇌ CMP + H+ + GQ1 in the cytosol. rxn03463 (EC 2.4.99.8), encoded by 1423718_._3_._peg_._120.
- H2O + LACT ⇌ D-Glucose + Galactose in the cytosol. Lactose galactohydrolase (EC 3.2.1.108, 3.2.1.23), encoded by 1423718_._3_._peg_._2030 or 1423718_._3_._peg_._2030.
- H2O + Maltopentaose ⇌ D-Glucose + Maltotetraose in the cytosol. Maltodextrin glucosidase (maltopentaose), encoded by 1423718_._3_._peg_._475.
- H2O + Maltohexaose ⇌ D-Glucose + Maltopentaose in the cytosol. Maltodextrin glucosidase (maltohexaose), encoded by 1423718_._3_._peg_._475.
- H2O + Maltotetraose ⇌ D-Glucose + Amylotriose in the cytosol. Maltodextrin glucosidase (maltotetraose), encoded by 1423718_._3_._peg_._475.
- D-Glucose ⇌ D-Fructose in the cytosol. D-glucose aldose-ketose-isomerase (EC 5.3.1.5), encoded by 1423718_._3_._peg_._1464.
- ATP + D-Fructose ⇌ ADP + H+ + D-fructose-6-phosphate in the cytosol. ATP:D-fructose 6-phosphotransferase (EC 2.7.1.1, 2.7.1.4), encoded by 1423718_._3_._peg_._730.
- ITP + D-fructose-6-phosphate ⇌ H+ + IDP + D-fructose-1,6-bisphosphate in the cytosol. ITP:D-fructose-6-phosphate 1-phosphotransferase (EC 2.7.1.11), encoded by 1423718_._3_._peg_._1606 or 1423718_._3_._peg_._603.
- UTP + D-fructose-6-phosphate ⇌ UDP + H+ + D-fructose-1,6-bisphosphate in the cytosol. UTP:D-fructose-6-phosphate 1-phosphotransferase (EC 2.7.1.11), encoded by 1423718_._3_._peg_._1606 or 1423718_._3_._peg_._603.
- ADP + D-fructose-6-phosphate ⇌ AMP + 2 H+ + D-fructose-1,6-bisphosphate in the cytosol. ADP:D-fructose-6-phosphate 1-phosphotransferase (EC 2.7.1.146), encoded by 1423718_._3_._peg_._1413 or 1423718_._3_._peg_._580.
- CTP + D-fructose-6-phosphate ⇌ H+ + CDP + D-fructose-1,6-bisphosphate in the cytosol. CTP:D-fructose-6-phosphate 1-phosphotransferase (EC 2.7.1.11), encoded by 1423718_._3_._peg_._1606 or 1423718_._3_._peg_._603.
- NAD + D-mannitol-1-phosphate ⇌ NADH + H+ + D-fructose-6-phosphate in the cytosol. D-Mannitol-1-phosphate:NAD+ 5-oxidoreductase (EC 1.1.1.17), encoded by 1423718_._3_._peg_._2099 or 1423718_._3_._peg_._2099.
- D-mannose-6-phosphate ⇌ D-fructose-6-phosphate in the cytosol. D-mannose-6-phosphate aldose-ketose-isomerase (EC 5.3.1.8), encoded by 1423718_._3_._peg_._1782.
- D-glucose-6-phosphate ⇌ D-fructose-6-phosphate in the cytosol. D-glucose-6-phosphate aldose-ketose-isomerase (EC 5.3.1.9), encoded by 1423718_._3_._peg_._1464.
- H2O + D-Fructose 2,6-bisphosphate ⇌ Phosphate + 2 H+ + D-fructose-6-phosphate in the cytosol. beta-D-fructose-2,6-bisphosphate 2-phosphohydrolase (EC 3.1.3.46), encoded by 1423718_._3_._peg_._1623.
- H2O + Maltoheptaose ⇌ D-Glucose + Maltohexaose in the cytosol. Maltodextrin glucosidase (maltoheptaose), encoded by 1423718_._3_._peg_._475.
- H2O + GA1 ⇌ Galactose + GA2 in the cytosol. Gal-beta1->3GalNAc-beta1->4Gal-beta1->4Glc-beta1->1'Cer galactohydrolase (EC 3.2.1.23), encoded by 1423718_._3_._peg_._2030.
- ATP + Nucleoside phosphate ⇌ ADP + NDP in the cytosol. ATP:nucleoside-phosphate phosphotransferase (EC 2.7.4.4), encoded by 1423718_._3_._peg_._386.
- 24 ATP + 24 D-Alanine + Myristoyllipoteichoic acid (n=24), linked, unsubstituted → 24 PPi + 24 AMP + 50 H+ + Myristoyllipoteichoic acid (n=24), linked, D-alanine substituted in the cytosol. myristoyl-lipoteichoic acid synthesis (n=24), unlinked, D-alanine substituted, encoded by 1423718_._3_._peg_._356.
- L-Serine + Homocysteine ⇌ H2O + Cystathionine in the cytosol. L-Serine hydro-lyase (adding homocysteine) (EC 4.2.1.22), encoded by 1423718_._3_._peg_._1422 or 1423718_._3_._peg_._1422.
- ATP + 1,2-Diacyl-sn-glycerol ditetradec-7-enoyl ⇌ ADP + 1,2-ditetradec-7-enoyl-sn-glycerol 3-phosphate in the cytosol. diacylglycerol kinase (n-C14:1) (EC 2.7.1.107), encoded by 1423718_._3_._peg_._1305.
- CTP + 1,2-ditetradec-7-enoyl-sn-glycerol 3-phosphate ⇌ PPi + H+ + CDP-1,2-ditetradec-7-enoylglycerol in the cytosol. CDP-diacylglycerol synthetase (n-C14:1) (EC 2.7.7.41), encoded by 1423718_._3_._peg_._419.
- Glycerol-3-phosphate + CDP-1,2-ditetradec-7-enoylglycerol ⇌ CMP + Phosphatidylglycerophosphate ditetradec-7-enoyl in the cytosol. Phosphatidylglycerol synthase (n-C14:1) (EC 2.7.8.5), encoded by 1423718_._3_._peg_._347.
- H2S2O3 + O-Acetyl-L-serine + trdrd → Acetate + H+ + Sulfite + L-Cysteine + trdox in the cytosol. O3-acetyl-L-serine:thiosulfate 2-amino-2-carboxyethyltransferase (reducing, L-cysteine-forming) (EC 2.5.1.47, 2.5.1.49), encoded by 1423718_._3_._peg_._1903.
- NADH + H+ + Menaquinone 8 → NAD + Menaquinol 8 in the cytosol. NADH dehydrogenase (menaquinone-8 & 0 protons) (EC 1.6.5.3), encoded by 1423718_._3_._peg_._1384 or 1423718_._3_._peg_._1767 or 1423718_._3_._peg_._719.
- NADP + Thiomorpholine 3-carboxylate ⇌ NADPH + H+ + 3,4-Dehydrothiomorpholine-3-carboxylate in the cytosol. thiomorpholine-3-carboxylate:NADP+ 5,6-oxidoreductase (EC 1.5.1.25), encoded by 1423718_._3_._peg_._1473.